One subsystem of AGORA2 Escherichia coli KTE122, a genome-scale metabolic model of Escherichia coli KTE122, version 2.01: 5 reactions and 8 genes.

1. Propanoate:CoA ligase (AMP-forming) irreversible
   ATP + H+ + Propionate → Propinol adenylate + Diphosphate  (cytosol)
   Genes: WIK_RS21450 or WP_000078200.1

2. Propinol Adenylate:Coa Ligase (AMP-Forming) Ec:6.2.1.17 Ec:6.2.1.1
   Propinol adenylate + CoA ⇌ AMP + H+ + Propanoyl-CoA  (cytosol)
   Genes: WP_000078200.1 or WIK_RS21450

3. ATP:(R)-Glycerate 3-Phosphotransferase Ec:2.7.1.31
   ATP + D-glycerate → 3-Phospho-D-glycerate + ADP + H+  (cytosol)
   Genes: (WIK_RS17860 or WP_001309311.1) or (WP_001302086.1 or WIK_RS06375 or WIK_RS11310)

4. Isocitrate:NADP+ Oxidoreductase (Decarboxylating) Ec:1.1.1.42
   Isocitrate + NADP+ ⇌ oxalatosuccinate(3-) + H+ + NADPH  (cytosol)
   Genes: WIK_RS14475

5. Oxalosuccinate:NADP+ Oxidoreductase (Decarboxylating) Ec:1.1.1.42
   oxalatosuccinate(3-) + H+ → 2-Oxoglutarate + CO2  (cytosol)
   Genes: WIK_RS14475

Genes: WIK_RS14475, WP_000078200.1, WIK_RS21450, WIK_RS17860, WP_001309311.1, WP_001302086.1, WIK_RS06375, WIK_RS11310

Subsystem: Unassigned